A KEGG organism pathway
Organism: Candidatus Endomicrobiellum trichonymphae Rs-D17 (Prokaryotes > Bacteria > Elusimicrobiota > Endomicrobiellum)
Projected from a reference pathway through KEGG orthologs, so not all of it need apply to this organism.
Only part of this genome's gene assignments is listed here.

Reaction sequence 1:
Step 1: Acetyl-CoA <=> Acetyl phosphate. Acetyl-CoA + Orthophosphate <=> CoA + Acetyl phosphate (R00230, EC 2.3.1.8). Catalysed by phosphate acetyltransferase: pta (RSTT_316).
Step 2: Acetyl phosphate <=> Acetate. ATP + Acetate <=> ADP + Acetyl phosphate (R00315, EC 2.7.2.1). Catalysed by acetate kinase: ackA (RSTT_292).

The pathway described above: Taurine and hypotaurine metabolism - Candidatus Endomicrobiellum trichonymphae Rs-D17
KEGG pathway eti00430
Class: Metabolism > Metabolism of other amino acids

Modules complete in this genome:
Phosphate acetyltransferase-acetate kinase pathway, acetyl-CoA => acetate (M00579)
